Pathway: Alanine, aspartate and glutamate metabolism - Enterobacter sp. E20
KEGG pathway enx00250
Organism: Enterobacter sp. E20 (Prokaryotes > Bacteria > Enterobacteria > Enterobacter)
Derived from the reference map by orthology, which does not show that the pathway is active here.
Only part of this genome's gene assignments is listed here.
Class: Metabolism > Amino acid metabolism

Reactions:
  4-Aminobutanoate <=> Succinate semialdehyde. 4-Aminobutanoate + 2-Oxoglutarate <=> Succinate semialdehyde + L-Glutamate (R01648, EC 2.6.1.19). Catalysed by 4-aminobutyrate aminotransferase: NI40_001265.
  L-Glutamate <=> Ammonia + 2-Oxoglutarate. L-Glutamate + NADP+ + H2O <=> 2-Oxoglutarate + Ammonia + NADPH + H+ (R00248, EC 1.4.1.13, 1.4.1.4). Catalysed by glutamate dehydrogenase (NADP+): NI40_009065; glutamate synthase (NADPH) large chain: gltB (NI40_019895); glutamate synthase (NADPH) small chain: NI40_019900.
  L-Glutamine + 2-Oxoglutarate => L-Glutamate. 2 L-Glutamate + NADP+ <=> L-Glutamine + 2-Oxoglutarate + NADPH + H+ (R00114, EC 1.4.1.13). Catalysed by glutamate synthase (NADPH) large chain: gltB; glutamate synthase (NADPH) small chain: NI40_019900.
  L-Glutamate => L-Glutamine. ATP + L-Glutamate + Ammonia <=> ADP + Orthophosphate + L-Glutamine (R00253, EC 6.3.1.2). Catalysed by glutamine synthetase: glnA (NI40_021980).
  L-Glutamine => Ammonia + L-Glutamate. L-Glutamine + H2O <=> L-Glutamate + Ammonia (R00256, EC 6.3.5.5). Catalysed by carbamoyl-phosphate synthase large subunit: carB (NI40_003295).
  L-Glutamine => Carbamoyl phosphate. 2 ATP + L-Glutamine + HCO3- + H2O <=> 2 ADP + Orthophosphate + L-Glutamate + Carbamoyl phosphate (R00575, EC 6.3.5.5). Catalysed by carbamoyl-phosphate synthase large subunit: carB.
  2-Oxoglutaramate => 2-Oxoglutarate. 2-Oxoglutaramate + H2O <=> 2-Oxoglutarate + Ammonia (R00269, EC 3.5.1.3). Catalysed by omega-amidase: NI40_004140.
  (S)-1-Pyrroline-5-carboxylate <=> L-Glutamate. (S)-1-Pyrroline-5-carboxylate + NAD+ + 2 H2O <=> L-Glutamate + NADH + H+ (R00707, EC 1.2.1.88). Catalysed by RHH-type transcriptional regulator, proline utilization regulon repressor / proline dehydrogenase / delta 1-pyrroline-5-carboxylate dehydrogenase: putA (NI40_007685).
  (S)-1-Pyrroline-5-carboxylate <=> L-Glutamate. (S)-1-Pyrroline-5-carboxylate + NADP+ + 2 H2O <=> L-Glutamate + NADPH + H+ (R00708, EC 1.2.1.88). Catalysed by RHH-type transcriptional regulator, proline utilization regulon repressor / proline dehydrogenase / delta 1-pyrroline-5-carboxylate dehydrogenase: putA.
  L-Alanine <=> Pyruvate. L-Alanine + 2-Oxoglutarate <=> Pyruvate + L-Glutamate (R00258, EC 2.6.1.2). Catalysed by alanine-synthesizing transaminase: NI40_015595.
  2-Oxosuccinamate => Oxaloacetate. 2-Oxosuccinamate + H2O <=> Oxaloacetate + Ammonia (R00348, EC 3.5.1.3). Catalysed by omega-amidase: NI40_004140.
  L-Aspartate <=> Oxaloacetate. L-Aspartate + 2-Oxoglutarate <=> Oxaloacetate + L-Glutamate (R00355, EC 2.6.1.1). Catalysed by aspartate aminotransferase: NI40_007210.
  L-Asparagine => L-Aspartate. L-Asparagine + H2O <=> L-Aspartate + Ammonia (R00485, EC 3.5.1.1). Catalysed by L-asparaginase: ansA (NI40_009040); L-asparaginase / beta-aspartyl-peptidase: NI40_006595.
  L-Aspartate => Fumarate. L-Aspartate <=> Fumarate + Ammonia (R00490, EC 4.3.1.1). Catalysed by aspartate ammonia-lyase: aspA (NI40_002005).
  L-Aspartate <=> L-Asparagine. ATP + L-Aspartate + L-Glutamine + H2O <=> AMP + Diphosphate + L-Asparagine + L-Glutamate (R00578, EC 6.3.5.4). Catalysed by asparagine synthase (glutamine-hydrolysing): asnB (NI40_005875).
